One subsystem of iCN718 strain model 470.1375, a genome-scale metabolic model of Acinetobacter baumannii strain 470.1375: 8 reactions and 7 genes.

- L-Aspartate + Carbamoyl phosphate <=> N-Carbamoyl-L-aspartate + H+ + Phosphate in the cytosol. Aspartate carbamoyltransferase (EC 2.1.3.2), encoded by ABAYE2578.
- N-Carbamoyl-L-aspartate <=> (S)-Dihydroorotate + H2O + H+ in the cytosol. DHR_1, encoded by ABAYE0128.
- (S)-Dihydroorotate + Ubiquinone-8 => Orotate C5H3N2O4 + Ubiquinol-8 in the cytosol. Dihydoorotic acid dehydrogenase (quinone8), encoded by ABAYE1278.
- Orotidine 5'-phosphate + Diphosphate <=> Orotate C5H3N2O4 + 5-Phospho-alpha-D-ribose 1-diphosphate in the cytosol. Orotate phosphoribosyltransferase (EC 2.4.2.10), encoded by ABAYE0144.
- (S)-Dihydroorotate + Menaquinone 8 => Menaquinol 8 + Orotate C5H3N2O4 in the cytosol. Dihydroorotic acid (menaquinone-8), encoded by ABAYE1278.
- H+ + Orotidine 5'-phosphate => CO2 + UMP C9H11N2O9P in the cytosol. Orotidine-5'-phosphate decarboxylase (EC 4.1.1.23), encoded by ABAYE2058.
- ATP C10H12N5O13P3 + UDP C9H11N2O12P2 <=> ADP C10H12N5O10P2 + UTP C9H11N2O15P3 in the cytosol. Nucleoside-diphosphate kinase (ATP:UDP) (EC 2.7.4.6), encoded by ABAYE3267.
- ATP C10H12N5O13P3 + Ammonium + UTP C9H11N2O15P3 => ADP C10H12N5O10P2 + CTP C9H12N3O14P3 + 2 H+ + Phosphate in the cytosol. CTP synthase  NH3 (EC 6.3.4.2), encoded by pyrG [ABAYE1667].

Genes: ABAYE2578, ABAYE1278, ABAYE0144, ABAYE2058, ABAYE3267, pyrG, ABAYE0128

Subsystem: Pyrimidine metabolism (De novo)